One subsystem of AGORA2 Escherichia coli P0304816 2, a genome-scale metabolic model of Escherichia coli P0304816 2, version 2.01: 13 reactions and 12 genes.

- N-acetylneuraminate -> N-acetyl-D-mannosamine + Pyruvate in the cytosol. N-Acetylneuraminate lyase (EC 4.1.3.3), encoded by ECP03048162_RS20060.
- N-acetyl-D-mannosamine + ATP -> N-acetyl-D-mannosamine 6-phosphate(2-) + ADP + H+ in the cytosol. N-Acetyl-D-Mannosamine Kinase (EC 2.7.1.60), encoded by ECP03048162_RS20045.
- N-acetyl-D-mannosamine 6-phosphate(2-) <-> N-acetyl-D-glucosamine 6-phosphate(2-) in the cytosol. N-acetylmannosamine 6-phosphate epimerase (EC 5.1.3.9), encoded by ECP03048162_RS20050.
- N-acetyl-D-glucosamine 6-phosphate(2-) + H2O -> Acetate + D-Glucosamine 6-phosphate in the cytosol. N-Acetylglucosamine-6-Phosphate Deacetylase (EC 3.5.1.25), encoded by ECP03048162_RS05620.
- D-Glucosamine 6-phosphate + H2O -> D-Fructose 6-phosphate + Ammonium in the cytosol. Glucosamine-6-Phosphate Deaminase (EC 3.5.99.6), encoded by ECP03048162_RS05625.
- D-Fructose 6-phosphate + L-glutamine -> D-Glucosamine 6-phosphate + L-glutamate in the cytosol. Glutamine-Fructose-6-Phosphate Transaminase (EC 2.6.1.16), encoded by 1116178.3.4394.peg.
- H2O + UDP-N-acetyl-alpha-D-glucosamine(2-) <-> N-acetyl-D-mannosamine + H+ + UDP in the cytosol. UDP-N-acetyl-D-glucosamine 2-epimerase (Hydrolysis) (EC 3.2.1.183, 5.1.3.14, 5.1.3.7), encoded by ECP03048162_RS22775.
- N-Acetyl-D-glucosamine 1-phosphate + H+ + UTP -> Diphosphate + UDP-N-acetyl-alpha-D-glucosamine(2-) in the cytosol. UDP-N-Acetylglucosamine Diphosphorylase (EC 2.7.7.23), encoded by 1116178.3.4395_5_4.peg.
- UDP-N-acetyl-alpha-D-glucosamine(2-) <-> UDP-N-acetyl-D-mannosamine in the cytosol. UDP-N-acetylglucosamine 2-epimerase (EC 5.1.3.14), encoded by ECP03048162_RS22775.
- H2O + 2 NAD+ + UDP-N-acetyl-D-mannosamine -> 3 H+ + 2 NADH + UDP-N-acetyl-D-mannosaminouronate in the cytosol. UDP-N-acetyl-D-mannosamine oxidoreductase (EC 1.1.1.336), encoded by ECP03048162_RS22780.
- UDP-N-acetyl-alpha-D-glucosamine(2-) <-> UDP-N-acetyl-D-galactosamine(2-) in the cytosol. UDP-N-Acetylglucosamine 4-Epimerase (EC 5.1.3.7), encoded by ECP03048162_RS06270 or ECP03048162_RS06270.
- (R)-3-Hydroxytetradecanoyl-[acyl-carrier protein] + UDP-N-acetyl-alpha-D-glucosamine(2-) <-> acyl carrier protein + UDP-3-O-(3-hydroxytetradecanoyl)-N-acetylglucosamine in the cytosol. UDP-N-acetylglucosamine acyltransferase (EC 2.3.1.129), encoded by ECP03048162_RS02920.
- Phosphoenolpyruvate + UDP-N-acetyl-alpha-D-glucosamine(2-) <-> phosphate + UDP-N-acetyl-3-O-(1-carboxyvinyl)-D-glucosamine in the cytosol. UDP-N-acetylglucosamine 1-carboxyvinyltransferase (EC 2.5.1.7), encoded by ECP03048162_RS19910.

Genes: ECP03048162_RS20060, ECP03048162_RS05620, ECP03048162_RS20050, ECP03048162_RS20045, ECP03048162_RS05625, 1116178.3.4394.peg, ECP03048162_RS22780, ECP03048162_RS22775, ECP03048162_RS06270, ECP03048162_RS02920, ECP03048162_RS19910, 1116178.3.4395_5_4.peg

Subsystem: Aminosugar metabolism